Fatty acid elongation in Staphylococcus epidermidis ATCC 12228
Subsystem of KBase model GCF_000007645.1, a genome-scale metabolic model of Staphylococcus epidermidis ATCC 12228. It holds 12 reactions and 4 genes.
The model file names no subsystems; reactions are grouped by the subsystem or pathway that their identifiers have in BiGG, VMH, KEGG or MetaCyc, so a group may be only a fragment of its pathway.

- NAD + (S)-3-Hydroxyhexadecanoyl-CoA <=> NADH + H+ + 3-Oxopalmitoyl-CoA in the cytosol. (S)-3-Hydroxyhexadecanoyl-CoA:NAD+ oxidoreductase (EC 1.1.1.211, 1.1.1.35), encoded by SE1927 and SE0220.
- Acetyl-CoA + Myristoyl-CoA <=> CoA + 3-Oxopalmitoyl-CoA in the cytosol. myristoyl-CoA:acetylCoA C-myristoyltransferase (EC 2.3.1.155, 2.3.1.16), encoded by SE0346 and SE2384.
- Acetyl-CoA + Hexanoyl-CoA <=> CoA + 3-Oxooctanoyl-CoA in the cytosol. Hexanoyl-CoA:acetyl-CoA C-acyltransferase (EC 2.3.1.16), encoded by SE0346 and SE2384.
- NAD + (S)-Hydroxyoctanoyl-CoA <=> NADH + H+ + 3-Oxooctanoyl-CoA in the cytosol. (S)-Hydroxyoctanoyl-CoA:NAD+ oxidoreductase (EC 1.1.1.211, 1.1.1.35), encoded by SE1927 and SE0220.
- NAD + (S)-3-Hydroxytetradecanoyl-CoA <=> NADH + H+ + 3-Oxotetradecanoyl-CoA in the cytosol. (S)-3-Hydroxytetradecanoyl-CoA:NAD+ oxidoreductase (EC 1.1.1.211, 1.1.1.35), encoded by SE1927 and SE0220.
- Acetyl-CoA + Lauroyl-CoA <=> CoA + 3-Oxotetradecanoyl-CoA in the cytosol. Lauroyl-CoA:acetyl-CoA C-acyltransferase (EC 2.3.1.16), encoded by SE0346 and SE2384.
- NAD + (S)-Hydroxydecanoyl-CoA <=> NADH + H+ + 3-Oxodecanoyl-CoA in the cytosol. (S)-Hydroxydecanoyl-CoA:NAD+ oxidoreductase (EC 1.1.1.211, 1.1.1.35), encoded by SE1927 and SE0220.
- Acetyl-CoA + Octanoyl-CoA <=> CoA + 3-Oxodecanoyl-CoA in the cytosol. Octanoyl-CoA:acetyl-CoA C-acyltransferase (EC 2.3.1.16), encoded by SE0346 and SE2384.
- Acetyl-CoA + Decanoyl-CoA <=> CoA + 3-Oxododecanoyl-CoA in the cytosol. Decanoyl-CoA:acetyl-CoA C-acyltransferase (EC 2.3.1.16), encoded by SE0346 and SE2384.
- NAD + (S)-3-Hydroxydodecanoyl-CoA <=> NADH + H+ + 3-Oxododecanoyl-CoA in the cytosol. (S)-3-Hydroxydodecanoyl-CoA:NAD+ oxidoreductase (EC 1.1.1.211, 1.1.1.35), encoded by SE1927 and SE0220.
- NAD + (S)-Hydroxyhexanoyl-CoA <=> NADH + H+ + 3-Oxohexanoyl-CoA in the cytosol. (S)-Hydroxyhexanoyl-CoA:NAD+ oxidoreductase (EC 1.1.1.211, 1.1.1.35), encoded by SE1927 and SE0220.
- Acetyl-CoA + Butyryl-CoA <=> CoA + 3-Oxohexanoyl-CoA in the cytosol. butanoyl-CoA:acetyl-CoA C-butanoyltransferase (EC 2.3.1.16, 2.3.1.9), encoded by (SE0346 and SE2384) or (SE0346 and SE2384).

Genes: SE1927, SE0220, SE0346, SE2384